One subsystem of 1338035.3 (emmamglass/Bacterial_Pathogens_GENRE_Database), a genome-scale metabolic model of Campylobacter jejuni 32488: 23 reactions and 21 genes.
The model file names no subsystems; reactions are grouped by the subsystem or pathway that their identifiers have in BiGG, VMH, KEGG or MetaCyc, so a group may be only a fragment of its pathway.
Identifiers like aae:aq_2114 are KEGG genes, often of other species, which seem to stand in for this genome's matching genes.

1. 5-Methylthio-5-deoxy-D-ribose-1-phosphate ketol-isomerase, EC 5.3.1.23
   methylthioribose-1-phosphate <-> methylthioribulose-1-phosphate  (cytosol)
   Genes: aae:aq_2114

2. Serine Acetyltransferase, EC 2.3.1.30
   Acetyl-CoA + L-Serine <-> CoA + O-Acetyl-L-serine  (cytosol)
   Genes: lic:LIC_12184 or cjl:PJ17_03700

3. Cysteine Synthase, EC 2.5.1.47, 2.5.1.65
   H2S + O-Acetyl-L-serine -> Acetate + L-Cysteine  (cytosol)
   Genes: cje:Cj0912c

4. CGT, EC 2.6.1.1, 2.6.1.3
   Mercaptopyruvate + L-Glutamate <-> 2-Oxoglutarate + L-Cysteine  (cytosol)
   Genes: cjl:PJ17_03695

5. L-Cysteate:2-oxoglutarate aminotransferase, EC 2.6.1.1
   L-Cysteate + 2-Oxoglutarate <-> 3-Sulfopyruvate + L-Glutamate  (cytosol)
   Genes: cjl:PJ17_03695

6. 3-Sulfino-L-Alanine:2-Oxoglutarate Aminotransferase, EC 2.6.1.1
   3-Sulfinoalanine + 2-Oxoglutarate <-> 3-Sulfinopyruvate + L-Glutamate  (cytosol)
   Genes: cjl:PJ17_03695

7. (R)-2-hydroxyacid:NAD+ oxidoreductase, EC 1.1.1.272, 1.1.1.337
   (2R)-3-Sulfolactate + NAD <-> NADH + H+ + 3-Sulfopyruvate  (cytosol)
   Genes: cje:Cj0532

8. L-Cysteine Hydrogen-Sulfide-Lyase (Deaminating; Pyruvate-Forming), EC 4.1.99.1, 4.4.1.1, 4.4.1.28
   H2O + L-Cysteine -> NH3 + Pyruvate + H+ + H2S  (cytosol)
   Genes: cjq:UC78_1336

9. L-Cystine L-Cysteine-Lyase (Deaminating), EC 4.4.1.1, 4.4.1.8
   L-Cystine + H2O <-> Thiocysteine + NH3 + Pyruvate  (cytosol)
   Genes: cjq:UC78_1336

10. O-Acetyl-L-Homoserine:Hydrogen Sulfide S-(3-Amino-3-Carboxypropyl)Transferase, EC 2.5.1.49, 4.2.99.10
   O-Acetyl-L-homoserine + H2S -> Homocysteine + Acetate  (cytosol)
   Genes: cjer:H730_09975

11. 5-Methyltetrahydrofolate:L-homocysteine S-methyltransferase, EC 2.1.1.13
   5-Methyltetrahydrofolate + Homocysteine <-> L-Methionine + Tetrahydrofolate  (cytosol)
   Genes: daa:AKL17_2636

12. Methionine Adenosyltransferase, EC 2.5.1.6
   H2O + ATP + L-Methionine -> Phosphate + PPi + S-Adenosyl-L-methionine + H+  (cytosol)
   Genes: cje:Cj1096c

13. DNA (cytosine-5-)-methyltransferase, EC 2.1.1.37
   DNA cytosine + S-Adenosyl-L-methionine <-> DNA 5-methylcytosine + S-Adenosyl-homocysteine + H+  (cytosol)
   Genes: dsw:QR90_05065 or cjz:M635_00720 or mgy:MGMSRv2__4029

14. S-Adenosyl-L-homocysteine homocysteinylribohydrolase, EC 3.2.2.9
   H2O + S-Adenosyl-homocysteine <-> S-Ribosylhomocysteine + Adenine  (cytosol)
   Genes: ctak:4412677_00182 or cjn:ICDCCJ07001_110

15. 5'-methylthioadenosine nucleosidase, EC 3.2.2.16, 3.2.2.9
   5-Methylthioadenosine + H2O <-> 5-Methylthio-D-ribose + Adenine  (cytosol)
   Genes: ctak:4412677_00182 or cjn:ICDCCJ07001_110

16. S-(5-deoxy-D-ribos-5-yl)-L-homocysteine homocysteine-lyase[(4S)-4,5-dihydroxypentan-2,3-dione-forming], EC 4.4.1.21
   S-Ribosylhomocysteine -> N-(3-Oxododecanoyl)homoserine lactone + Homocysteine  (cytosol)
   Genes: cje:Cj1198

17. 5-Methyltetrahydropteroyltriglutamate---Homocysteine S-Methyltransferase, EC 2.1.1.14
   Homocysteine + 5-Methyltetrahydropteroyltri-L-glutamate -> L-Methionine + Tetrahydropteroyltri-L-glutamate  (cytosol)
   Genes: cjz:M635_01695

18. L-Methionine methanethiol-lyase (deaminating), EC 4.4.1.11
   H2O + L-Methionine -> MTTL + NH3 + 2-Oxobutyrate  (cytosol)
   Genes: cbi:CLJ_B0032

19. Beta-cystathionase, EC 4.4.1.8
   (2R)-2-azaniumyl-4-{[(2R)-2-azaniumyl-2-carboxylatoethyl]sulfanyl}butanoate + H2O -> NH3 + Pyruvate + Homocysteine  (cytosol)
   Genes: cjq:UC78_1336

20. L-Serine hydro-lyase (deaminating), EC 4.3.1.17
   L-Serine <-> Dehydroalanine + H2O  (cytosol)
   Genes: cje:Cj1624c

21. 3-Mercaptolactate:NAD+ oxidoreductase, EC 1.1.1.27
   3-Mercaptolactate + NAD <-> NADH + H+ + Mercaptopyruvate  (cytosol)
   Genes: cjz:M635_01525

22. Homoserine O-Succinyltransferase, EC 2.3.1.46
   Succinyl-CoA + L-Homoserine -> O-Succinyl-L-homoserine + CoA  (cytosol)
   Genes: cje:Cj1726c

23. Acetyl-CoA:L-homoserine O-acetyltransferase, EC 2.3.1.31
   Acetyl-CoA + L-Homoserine -> CoA + O-Acetyl-L-homoserine  (cytosol)
   Genes: cje:Cj1726c

Genes: cje:Cj0912c, aae:aq_2114, lic:LIC_12184, cjl:PJ17_03700, cjl:PJ17_03695, cje:Cj1096c, cjer:H730_09975, cje:Cj0532, cjq:UC78_1336, ctak:4412677_00182, cjn:ICDCCJ07001_110, cje:Cj1198, dsw:QR90_05065, cjz:M635_00720, mgy:MGMSRv2__4029, cje:Cj1624c, daa:AKL17_2636, cjz:M635_01525, cbi:CLJ_B0032, cje:Cj1726c, cjz:M635_01695

Subsystem: Cysteine and methionine metabolism